One subsystem of Path2Models BMID000000142522, a genome-scale metabolic model of Coprococcus catus GD/7: 7 reactions and 8 genes.
The model assigns no subsystems; reactions are grouped by the KEGG pathway of their KEGG reaction, so a group may be only a fragment of its pathway. Arrows are two-way because the pipeline did not curate directions.

- H(+) + beta-D-glucose 6-phosphate(2-) + ADP ⇌ ATP + D-glucopyranose in the intracellular. ATP:D-glucose 6-phosphotransferase (EC 2.7.1.1, 2.7.1.2), encoded by CC1_01820.
- H2O + 1D-myo-inositol 3-phosphate(2-) ⇌ myo-inositol + phosphate in the intracellular. 1D-myo-Inositol 3-phosphate phosphohydrolase (EC 3.1.3.25), encoded by CC1_06700.
- H(+) + dTDP-4-dehydro-6-deoxy-L-mannose(2-) + NADPH ⇌ NADP(+) + dTDP-6-deoxy-beta-L-mannose in the intracellular. dTDP-6-deoxy-L-talose:NADP+ 4-oxidoreductase (EC 1.1.1.133, 1.1.1.134), encoded by CC1_04020 or CC1_27530.
- dTDP-4-dehydro-6-deoxy-L-mannose(2-) ⇌ dTDP-4-dehydro-6-deoxy-alpha-D-glucose in the intracellular. dTDP-4-dehydro-6-deoxy-D-glucose 3,5-epimerase (EC 5.1.3.13), encoded by CC1_04030.
- H2O + dTDP-4-dehydro-6-deoxy-alpha-D-glucose ⇌ dTDP-alpha-D-glucose in the intracellular. dTDPglucose 4,6-hydro-lyase (EC 4.2.1.46), encoded by CC1_04010.
- H(+) + diphosphate(3-) + dTDP-alpha-D-glucose ⇌ H(+) + dTTP(3-) + alpha-D-glucose 1-phosphate(2-) in the intracellular. dTTP:alpha-D-glucose-1-phosphate thymidylyltransferase (EC 2.7.7.24, 2.7.7.33), encoded by CC1_04000.
- beta-D-glucose 6-phosphate(2-) ⇌ alpha-D-glucose 1-phosphate(2-) in the intracellular. alpha-D-Glucose 1-phosphate 1,6-phosphomutase (EC 5.4.2.2, 5.4.2.5), encoded by CC1_12580.

Subsystem: Streptomycin biosynthesis